De Novo Triacylglycerol Biosynthesis TG(18:1(9Z)/22:4(7Z,10Z,13Z,16Z)/22:5(4Z,7Z,10Z,13Z,16Z)) (SMP0090631, PW091651)

Organism: Rattus norvegicus
Category: Metabolic

Summary:
A triglyceride (TG, triacylglycerol, TAG, or triacylglyceride) is an ester derived from glycerol and three fatty acids. Triglycerides are the main constituents of body fat in humans and other animals, as well as vegetable fat. They are also present in the blood to enable the bidirectional transference of adipose fat and blood glucose from the liver, and are a major component of human skin oils (Wikipedia). De novo biosynthesis of triglycerides is also known as the phosphatidic acid pathway, and it is mainly associated with the liver and adipose tissue. All membrane-localized enzymes are coloured dark green in the image. First, dihydroxyacetone phosphate (or glycerone phosphate) from glycolysis is used by the cytosolic enzyme glycerol-3-phosphate dehydrogenase [NAD(+)] to synthesize sn-glycerol 3-phosphate. Second, the mitochondrial outer membrane enzyme glycerol-3-phosphate acyltransferase esterifies an acyl-group to the sn-1 position of sn-glycerol 3-phosphate to form 1-acyl-sn-glycerol 3-phosphate (lysophosphatidic acid or LPA). The next three steps are localized to the endoplasmic reticulum membrane. The enzyme 1-acyl-sn-glycerol-3-phosphate acyltransferase converts LPA into phosphatidic acid (1,2-diacyl-sn-glycerol 3-phosphate) by esterifying an acyl-group to the sn-2 position of the glycerol backbone. Next, magnesium-dependent phosphatidate phosphatase catalyzes the conversion of phosphatidic acid into diacylglycerol. Last, the enzyme diacylglycerol O-acyltransferase synthesizes triacylglycerol from diacylglycerol and a fatty acyl-CoA.

Proteins:
Glycerol-3-phosphate dehydrogenase [NAD(+)] (Gpd1l, D3ZAP9); Glycerol-3-phosphate acyltransferase 2, mitochondrial (Gpat2, D3ZI76); 1-acylglycerol-3-phosphate O-acyltransferase 1; Lipin 2; Diacylglycerol O-acyltransferase 1 (Dgat1, Q9ERM3)

Metabolites:
Adrenoyl-CoA; Coenzyme A; DG(18:1(9Z)/22:4(7Z,10Z,13Z,16Z)/0:0); Dihydroxyacetone phosphate; Glycerol 3-phosphate; Hydrogen Ion; LPA(18:1(9Z)/0:0); NAD; NADH; Oleoyl-CoA; Osbondoyl-CoA; PA(18:1(9Z)/22:4(7Z,10Z,13Z,16Z)); Phosphate; TG(18:1(9Z)/22:4(7Z,10Z,13Z,16Z)/22:5(4Z,7Z,10Z,13Z,16Z)); Water

Reactions:
1. NADH + Dihydroxyacetone phosphate + Hydrogen Ion => NAD + Glycerol 3-phosphate; enzyme: Glycerol-3-phosphate dehydrogenase [NAD(+)], cytoplasmic (Gpd1l)
2. Oleoyl-CoA + Glycerol 3-phosphate => Coenzyme A + LPA(18:1(9Z)/0:0); enzyme: Glycerol-3-phosphate acyltransferase 2, mitochondrial (Gpat2)
3. Transport: LPA(18:1(9Z)/0:0) [Mitochondrial Outer Membrane] => LPA(18:1(9Z)/0:0) [Endoplasmic Reticulum Membrane]
4. LPA(18:1(9Z)/0:0) + Adrenoyl-CoA => Coenzyme A + PA(18:1(9Z)/22:4(7Z,10Z,13Z,16Z)); enzyme: 1-acylglycerol-3-phosphate O-acyltransferase 1
5. Water + PA(18:1(9Z)/22:4(7Z,10Z,13Z,16Z)) => DG(18:1(9Z)/22:4(7Z,10Z,13Z,16Z)/0:0) + Phosphate; enzyme: Lipin 2
6. Osbondoyl-CoA + DG(18:1(9Z)/22:4(7Z,10Z,13Z,16Z)/0:0) => Coenzyme A + TG(18:1(9Z)/22:4(7Z,10Z,13Z,16Z)/22:5(4Z,7Z,10Z,13Z,16Z)); enzyme: Diacylglycerol O-acyltransferase (Dgat1)

Linked pathways:
Glycolysis via Dihydroxyacetone phosphate